553207.3 (emmamglass/ProbioticsAndWomensHealth): Streptomycin biosynthesis
Organism: Corynebacterium matruchotii ATCC 14266
5 reactions and 8 genes.
The model file names no subsystems; reactions are grouped by the subsystem or pathway that their identifiers have in BiGG, VMH, KEGG or MetaCyc, so a group may be only a fragment of its pathway.
Identifiers like sox:TM7x_03695 are KEGG genes, often of other species, which seem to stand in for this genome's matching genes.

1. Dtdp-4-Dehydrorhamnose Reductase (rxn32259_c), EC 1.1.1.133
   dTDP-4-oxo-L-rhamnose + NADPH + H+ <-> dTDP-rhamnose + NADP  (cytosol)
   Genes: sox:TM7x_03695

2. Dttp:Alpha-D-Glucose-1-Phosphate Thymidylyltransferase (rxn33715_c), EC 2.7.7.24
   Glucose-1-phosphate + TTP <-> dTDPglucose + PPi  (cytosol)
   Genes: csta:CSTAT_01770 or xyl:ET495_09035

3. Dtdp-Glucose 4,6-Dehydratase (rxn33182_c), EC 4.2.1.46
   dTDPglucose -> dTDP-4-oxo-6-deoxy-D-glucose + H2O  (cytosol)
   Genes: cmv:CMUST_01370

4. Hexokinase (rxn34232_c), EC 2.7.1.1, 2.7.1.2
   D-Glucose + ATP <-> D-glucose-6-phosphate + ADP + H+  (cytosol)
   Genes: cou:CP162_03980 or rue:DT065_00980

5. Myo-Inositol-1(Or 4)-Monophosphatase (rxn28001_c), EC 3.1.3.25
   Inositol 3-phosphate + H2O -> Phosphate + L-Inositol  (cytosol)
   Genes: cmv:CMUST_10350 or cvt:B843_07900